One subsystem of P_copri_DSM18205 (cumbof/muODE), a genome-scale metabolic model of an organism or community that the file does not name: 4 reactions and 3 genes.

1. 10-Formyltetrahydrofolate:L-glutamate ligase (ADP-forming), EC 6.3.2.12
   ATP + L-Glutamate + 10-Formyltetrahydrofolate => Phosphate + H+ + ADP + 10-Formyl-THF-L-glutamate  (cytosol)
   Genes: NZ_GG662010_1_170 or NZ_GG662012_1_265

2. 2-amino-4-hydroxy-6-hydroxymethyl-7,8-dihydropteridine:4-aminobenzoate 2-amino-4-hydroxydihydropteridine-6-methenyltransferase, EC 2.5.1.15
   ABEE + 6-hydroxymethyl dihydropterin => H2O + Dihydropteroate  (cytosol)
   Genes: NZ_GG662010_1_167

3. 7,8-dihydropteroate:L-glutamate ligase (ADP-forming), EC 6.3.2.12
   ATP + L-Glutamate + Dihydropteroate => Phosphate + H+ + ADP + Dihydrofolate  (cytosol)
   Genes: NZ_GG662010_1_170 or NZ_GG662012_1_265

4. 2-amino-4-hydroxy-6-hydroxymethyl-7,8-dihydropteridine-diphosphate:4-aminobenzoate 2-amino-4-hydroxydihydropteridine-6-methenyltransferase, EC 2.5.1.15
   ABEE + 2-Amino-4-hydroxy-6-hydroxymethyl-7-8-dihydropteridinediphosphate => PPi + H+ + Dihydropteroate  (cytosol)
   Genes: NZ_GG662010_1_167

Genes: NZ_GG662010_1_170, NZ_GG662012_1_265, NZ_GG662010_1_167

Subsystem: tetrahydrofolate biosynthesis II